One subsystem of KBase model GCF_000215105.1, a genome-scale metabolic model of Isoptericola variabilis 225: 19 reactions and 24 genes.
The model file names no subsystems; reactions are grouped by the subsystem or pathway that their identifiers have in BiGG, VMH, KEGG or MetaCyc, so a group may be only a fragment of its pathway.

reaction | equation | compartment | EC | gene rule | PMID
ATP:L-aspartate 4-phosphotransferase | ATP + L-Aspartate <-> ADP + 4-Phospho-L-aspartate | cytosol | 2.7.2.4 | ISOVA_RS13675 | -
L-Aspartate-4-semialdehyde:NADP+ oxidoreductase (phosphorylating) | NADPH + H+ + 4-Phospho-L-aspartate -> NADP + Phosphate + L-Aspartate4-semialdehyde | cytosol | 1.2.1.11 | ISOVA_RS13670 | -
L-Homoserine:NAD+ oxidoreductase | NAD + L-Homoserine <-> NADH + H+ + L-Aspartate4-semialdehyde | cytosol | 1.1.1.3 | ISOVA_RS11650 | -
L-Homoserine:NADP+ oxidoreductase | NADP + L-Homoserine <-> NADPH + H+ + L-Aspartate4-semialdehyde | cytosol | 1.1.1.3 | ISOVA_RS11650 | -
ATP:(R)-glycerate 3-phosphotransferase | ATP + Glycerate <-> ADP + H+ + 3-Phosphoglycerate | cytosol | 2.7.1.31 | ISOVA_RS12350 | -
3-Phospho-D-glycerate:NAD+ 2-oxidoreductase | NAD + 3-Phosphoglycerate <-> NADH + H+ + 3-Phosphonooxypyruvate | cytosol | 1.1.1.95 | ISOVA_RS06380 and ISOVA_RS10485 | -
3-Phosphoserine:2-oxoglutarate aminotransferase | 2-Oxoglutarate + phosphoserine <-> L-Glutamate + 3-Phosphonooxypyruvate | cytosol | 2.6.1.52 | ISOVA_RS13000 | -
Sarcosine:oxygen oxidoreductase (demethylating) | H2O + O2 + Sarcosine -> H2O2 + Glycine + Formaldehyde | cytosol | 1.5.3.1 | ISOVA_RS09855 | -
5,10-Methylenetetrahydrofolate:glycine hydroxymethyltransferase | H2O + Glycine + 5-10-Methylenetetrahydrofolate <-> L-Serine + Tetrahydrofolate | cytosol | 2.1.2.1 | ISOVA_RS04040 | -
L-serine hydro-lyase [adding 1-C-(indol-3-yl)glycerol 3-phosphate; L-tryptophan and glyceraldehyde-3-phosphate-forming] | L-Serine + Indoleglycerol phosphate -> H2O + L-Tryptophan + Glyceraldehyde3-phosphate | cytosol | 4.2.1.20 | ISOVA_RS07365 and ISOVA_RS07360 | -
S-aminomethyldihydrolipoylprotein:(6S)-tetrahydrofolate aminomethyltransferase (ammonia-forming) | Tetrahydrofolate + S-Aminomethyldihydrolipoylprotein -> NH3 + 5-10-Methylenetetrahydrofolate + Dihydrolipolprotein | cytosol | 2.1.2.10 | ISOVA_RS00300 and ISOVA_RS00295 | -
dihydrolipoylprotein:NAD+ oxidoreductase | NAD + Dihydrolipolprotein <-> NADH + H+ + Lipoylprotein | cytosol | 1.8.1.4 | (ISOVA_RS04915 and ISOVA_RS10730) or (ISOVA_RS00290 and ISOVA_RS00300) or ISOVA_RS00300 | -
glycine:lipoylprotein oxidoreductase (decarboxylating and acceptor-aminomethylating) | Glycine + H+ + Lipoylprotein -> CO2 + S-Aminomethyldihydrolipoylprotein | cytosol | 1.4.4.2 | ISOVA_RS00290 | -
glycine:oxygen oxidoreductase (deaminating) | H2O + O2 + Glycine -> NH3 + H2O2 + Glyoxalate | cytosol | 1.4.3.19, 1.4.3.2, 1.4.3.3 | ISOVA_RS03685 | -
L-threonine acetaldehyde-lyase (glycine-forming) | L-Threonine <-> Glycine + Acetaldehyde | cytosol | 4.1.2.5 | ISOVA_RS00745 | -
O-phospho-L-serine phosphohydrolase | H2O + phosphoserine -> Phosphate + L-Serine | cytosol | 3.1.3.3 | ISOVA_RS01925 and ISOVA_RS06985 and ISOVA_RS02760 | -
O-phospho-L-homoserine phosphate-lyase (adding water;L-threonine-forming) | H2O + O-Phospho-L-homoserine -> Phosphate + L-Threonine | cytosol | 4.2.3.1, 4.2.99.2 | ISOVA_RS11645 | -
L-threonine ammonia-lyase (2-oxobutanoate-forming) | L-Threonine <-> NH3 + 2-Oxobutyrate | cytosol | 4.3.1.19 | ISOVA_RS12405 | -
L-cystathionine cysteine-lyase (deaminating; 2-oxobutanoate-forming) | H2O + Cystathionine -> NH3 + L-Cysteine + 2-Oxobutyrate | cytosol | 4.4.1.1 | ISOVA_RS12415 | -

Genes: ISOVA_RS04915, ISOVA_RS10730, ISOVA_RS00290, ISOVA_RS00300, ISOVA_RS13675, ISOVA_RS12350, ISOVA_RS04040, ISOVA_RS03685, ISOVA_RS09855, ISOVA_RS11650, ISOVA_RS13670, ISOVA_RS12405, ISOVA_RS01925, ISOVA_RS06985, ISOVA_RS02760, ISOVA_RS11645, ISOVA_RS06380, ISOVA_RS10485, ISOVA_RS00295, ISOVA_RS12415, ISOVA_RS00745, ISOVA_RS07365, ISOVA_RS07360, ISOVA_RS13000

Subsystem: Glycine, serine and threonine metabolism